draft (petemeng/metagenomics-best-practices): Glycerophospholipid metabolism
Organism: an organism or community that the file does not name
109 reactions and 14 genes.
The model file names no subsystems; reactions are grouped by the subsystem or pathway that their identifiers have in BiGG, VMH, KEGG or MetaCyc, so a group may be only a fragment of its pathway.

1. 2 acyl acyl carrier protein glycerophospho glycerol acyltransferase  n C160
   2-Acyl-sn-glycero-3-phosphoglycerol (n-C16:1) + Cis-hexadec-9-enoyl-[acyl-carrier protein] (n-C16:1) -> Acyl carrier protein + Phosphatidylglycerol (dihexadec-9-enoyl, n-C16:1)  (cytosol)
   Genes: TRUNC_100__k141_33300_20

2. 2 acyl acyl carrier protein glycerophospho glycerol acyltransferase  n C160
   2-Acyl-sn-glycero-3-phosphoethanolamine (n-C16:1) + Cis-hexadec-9-enoyl-[acyl-carrier protein] (n-C16:1) -> Acyl carrier protein + Phosphatidylethanolamine (dihexadec-9enoyl, n-C16:1)  (cytosol)
   Genes: TRUNC_100__k141_33300_20

3. 2-acyl-glycerophospho-ethanolamine acyltransferase (n-C14:0)
   2-Acyl-sn-glycero-3-phosphoethanolamine (n-C14:0) + ATP + Tetradecanoate (n-C14:0) -> AMP + Phosphatidylethanolamine (ditetradecanoyl, n-C14:0) + Diphosphate  (cytosol)
   Genes: TRUNC_100__k141_33300_20

4. 2-acyl-glycerophospho-ethanolamine acyltransferase (n-C16:0), EC 2.3.1.40
   2-Acyl-sn-glycero-3-phosphoethanolamine (n-C16:0) + ATP + Hexadecanoate (n-C16:0) -> AMP + Phosphatidylethanolamine (dihexadecanoyl, n-C16:0) + Diphosphate  (cytosol)
   Genes: TRUNC_100__k141_33300_20

5. 2-acyl-glycerophospho-ethanolamine acyltransferase (n-C18:0), EC 2.3.1.40
   2-Acyl-sn-glycero-3-phosphoethanolamine (n-C18:0) + ATP + Octadecanoate (n-C18:0) -> AMP + Phosphatidylethanolamine (dioctadecanoyl, n-C18:0) + Diphosphate  (cytosol)
   Genes: TRUNC_100__k141_33300_20

6. 2-acyl-glycerophospho-ethanolamine acyltransferase (n-C18:1)
   2-Acyl-sn-glycero-3-phosphoethanolamine (n-C18:1) + ATP + Octadecenoate (n-C18:1) -> AMP + Phosphatidylethanolamine (dioctadec-11-enoyl, n-C18:1) + Diphosphate  (cytosol)
   Genes: TRUNC_100__k141_33300_20

7. 2-acyl-glycerophospho-glycerol acyltransferase (n-C14:0)
   2-Acyl-sn-glycero-3-phosphoglycerol (n-C14:0) + ATP + Tetradecanoate (n-C14:0) -> AMP + Phosphatidylglycerol (ditetradecanoyl, n-C14:0) + Diphosphate  (cytosol)
   Genes: TRUNC_100__k141_33300_20

8. 2-acyl-glycerophospho-glycerol acyltransferase (n-C16:0)
   2-Acyl-sn-glycero-3-phosphoglycerol (n-C16:0) + ATP + Hexadecanoate (n-C16:0) -> AMP + Phosphatidylglycerol (dihexadecanoyl, n-C16:0) + Diphosphate  (cytosol)
   Genes: TRUNC_100__k141_33300_20

9. Cardiolipin synthase (n-C16:0)
   2 Phosphatidylglycerol (dihexadecanoyl, n-C16:0) <-> Cardiolipin (tetrahexadecanoyl, n-C16:0) + Glycerol  (cytosol)

10. CLS
   CDP-1,2-dihexadecanoylglycerol + Phosphatidylglycerol (dihexadecanoyl, n-C16:0) <-> Cardiolipin (tetrahexadecanoyl, n-C16:0) + CMP + H+  (cytosol)

11. 2-acyl-glycerophospho-glycerol acyltransferase (n-C18:0)
   2-Acyl-sn-glycero-3-phosphoglycerol (n-C18:0) + ATP + Octadecanoate (n-C18:0) -> AMP + Phosphatidylglycerol (dioctadecanoyl, n-C18:0) + Diphosphate  (cytosol)
   Genes: TRUNC_100__k141_33300_20

12. 2-acyl-glycerophospho-glycerol acyltransferase (n-C18:1)
   2-Acyl-sn-glycero-3-phosphoglycerol (n-C18:1) + ATP + Octadecenoate (n-C18:1) -> AMP + Phosphatidylglycerol (dioctadec-11-enoyl, n-C18:1) + Diphosphate  (cytosol)
   Genes: TRUNC_100__k141_33300_20

13. Acyl-(acyl carrier protein):phosphate acyltransferase (C12:0)
   Dodecanoyl-ACP (n-C12:0ACP) + H+ + Phosphate -> Acyl carrier protein + Dodecanoly-phosphate (n-C12:0)  (cytosol)
   Genes: TRUNC_100__k141_45374_19 or (TRUNC_100__k141_45374_14 and TRUNC_100__k141_45374_19)

14. Acyl-phosphate:glycerol-3-phosphate acyltransferase (C12:0)
   Dodecanoly-phosphate (n-C12:0) + Glycerol 3-phosphate -> 1-dodecanoyl-sn-glycerol 3-phosphate + H+ + Phosphate  (cytosol)
   Genes: TRUNC_100__k141_33473_36

15. 1-tetradecanoyl-sn-glycerol 3-phosphate O-acyltransferase (n-C12:0), EC 2.3.1.51
   1-dodecanoyl-sn-glycerol 3-phosphate + Dodecanoyl-ACP (n-C12:0ACP) -> Acyl carrier protein + 1,2-didodecanoyl-sn-glycerol 3-phosphate  (cytosol)
   Genes: TRUNC_100__k141_42448_5

16. CDP-diacylglycerol synthetase (n-C12:0), EC 2.7.7.41
   CTP + H+ + 1,2-didodecanoyl-sn-glycerol 3-phosphate -> CDP-1,2-didodecanoylglycerol + Diphosphate  (cytosol)
   Genes: TRUNC_100__k141_38121_28

17. Phosphatidylglycerol synthase (n-C12:0), EC 2.7.8.5
   CDP-1,2-didodecanoylglycerol + Glycerol 3-phosphate -> CMP + H+ + Phosphatidylglycerophosphate (didodecanoyl, n-C12:0)  (cytosol)
   Genes: TRUNC_100__k141_13204_28

18. Phosphatidylglycerol phosphate phosphatase (n-C14:0), EC 3.1.3.27
   H2O + Phosphatidylglycerophosphate (didodecanoyl, n-C12:0) -> Phosphatidylglycerol (didodecanoyl, n-C12:0) + Phosphate  (cytosol)
   Genes: TRUNC_100__k141_20443_25

19. Phosphatidylserine syntase (n-C12:0), EC 2.7.8.8
   CDP-1,2-didodecanoylglycerol + L-Serine -> CMP + H+ + Phosphatidylserine (didodecanoyl, n-C12:0)  (cytosol)
   Genes: TRUNC_100__k141_10972_24

20. Phosphatidylserine decarboxylase (n-C12:0), EC 4.1.1.65
   H+ + Phosphatidylserine (didodecanoyl, n-C12:0) -> CO2 + Phosphatidylethanolamine (didodecanoyl, n-C12:0)  (cytosol)
   Genes: TRUNC_100__k141_10972_23

21. Acyl-(acyl carrier protein):phosphate acyltransferase (C14:1)
   H+ + Phosphate + Cis-tetradec-7-enoyl-[acyl-carrier protein] (n-C14:1) -> Acyl carrier protein + Tetradecanoyl-phosphate (n-C14:1)  (cytosol)
   Genes: TRUNC_100__k141_45374_19 or (TRUNC_100__k141_45374_14 and TRUNC_100__k141_45374_19)

22. Acyl-phosphate:glycerol-3-phosphate acyltransferase (C14:1)
   Glycerol 3-phosphate + Tetradecanoyl-phosphate (n-C14:1) -> 1-tetradec-7-enoyl-sn-glycerol 3-phosphate + H+ + Phosphate  (cytosol)
   Genes: TRUNC_100__k141_33473_36

23. 1-tetradec-7-enoyl-sn-glycerol 3-phosphate O-acyltransferase (n-C14:1), EC 2.3.1.51
   1-tetradec-7-enoyl-sn-glycerol 3-phosphate + Cis-tetradec-7-enoyl-[acyl-carrier protein] (n-C14:1) -> Acyl carrier protein + 1,2-ditetradec-7-enoyl-sn-glycerol 3-phosphate  (cytosol)
   Genes: TRUNC_100__k141_42448_5

24. CDP-diacylglycerol synthetase (n-C14:1), EC 2.7.7.41
   CTP + H+ + 1,2-ditetradec-7-enoyl-sn-glycerol 3-phosphate -> CDP-1,2-ditetradec-7-enoylglycerol + Diphosphate  (cytosol)
   Genes: TRUNC_100__k141_38121_28

25. Phosphatidylglycerol synthase (n-C14:1)
   CDP-1,2-ditetradec-7-enoylglycerol + Glycerol 3-phosphate -> CMP + H+ + Phosphatidylglycerophosphate (ditetradec-7-enoyl, n-C14:1)  (cytosol)
   Genes: TRUNC_100__k141_13204_28

26. Phosphatidylglycerol phosphate phosphatase (n-C14:1)
   H2O + Phosphatidylglycerophosphate (ditetradec-7-enoyl, n-C14:1) -> Phosphatidylglycerol (ditetradec-7-enoyl, n-C14:1) + Phosphate  (cytosol)
   Genes: TRUNC_100__k141_20443_25

27. Phosphatidylserine syntase (n-C14:1)
   CDP-1,2-ditetradec-7-enoylglycerol + L-Serine -> CMP + H+ + Phosphatidylserine (ditetradec-7-enoyl, n-C14:1)  (cytosol)
   Genes: TRUNC_100__k141_10972_24

28. Phosphatidylserine decarboxylase (n-C14:1)
   H+ + Phosphatidylserine (ditetradec-7-enoyl, n-C14:1) -> CO2 + Phosphatidylethanolamine (ditetradec-7-enoyl, n-C14:1)  (cytosol)
   Genes: TRUNC_100__k141_10972_23

29. Acyl-(acyl carrier protein):phosphate acyltransferase (C16:1)
   H+ + Cis-hexadec-9-enoyl-[acyl-carrier protein] (n-C16:1) + Phosphate -> Acyl carrier protein + Hexadecanoyl-phosphate (n-C16:1)  (cytosol)
   Genes: TRUNC_100__k141_45374_19 or (TRUNC_100__k141_45374_14 and TRUNC_100__k141_45374_19)

30. Acyl-phosphate:glycerol-3-phosphate acyltransferase (C16:1)
   Glycerol 3-phosphate + Hexadecanoyl-phosphate (n-C16:1) -> 1-hexadec-9-enoyl-sn-glycerol 3-phosphate + H+ + Phosphate  (cytosol)
   Genes: TRUNC_100__k141_33473_36

31. 1-hexadec-7-enoyl-sn-glycerol 3-phosphate O-acyltransferase (n-C16:1), EC 2.3.1.51
   1-hexadec-9-enoyl-sn-glycerol 3-phosphate + Cis-hexadec-9-enoyl-[acyl-carrier protein] (n-C16:1) -> Acyl carrier protein + 1,2-dihexadec-9-enoyl-sn-glycerol 3-phosphate  (cytosol)
   Genes: TRUNC_100__k141_42448_5

32. CDP-diacylglycerol synthetase (n-C16:1), EC 2.7.7.41
   CTP + H+ + 1,2-dihexadec-9-enoyl-sn-glycerol 3-phosphate -> CDP-1,2-dihexadec-9-enoylglycerol + Diphosphate  (cytosol)
   Genes: TRUNC_100__k141_38121_28

33. Phosphatidylglycerol synthase (n-C16:1), EC 2.7.8.5
   CDP-1,2-dihexadec-9-enoylglycerol + Glycerol 3-phosphate -> CMP + H+ + Phosphatidylglycerophosphate (dihexadec-9-enoyl, n-C16:1)  (cytosol)
   Genes: TRUNC_100__k141_13204_28

34. Phosphatidylglycerol phosphate phosphatase (n-C16:1), EC 3.1.3.27
   H2O + Phosphatidylglycerophosphate (dihexadec-9-enoyl, n-C16:1) -> Phosphatidylglycerol (dihexadec-9-enoyl, n-C16:1) + Phosphate  (cytosol)
   Genes: TRUNC_100__k141_20443_25

35. Phosphatidylserine syntase (n-C16:1), EC 2.7.8.8
   CDP-1,2-dihexadec-9-enoylglycerol + L-Serine -> CMP + H+ + Phosphatidylserine (dihexadec-9-enoyl, n-C16:1)  (cytosol)
   Genes: TRUNC_100__k141_10972_24

36. Phosphatidylserine decarboxylase (n-C16:1), EC 4.1.1.65
   H+ + Phosphatidylserine (dihexadec-9-enoyl, n-C16:1) -> CO2 + Phosphatidylethanolamine (dihexadec-9enoyl, n-C16:1)  (cytosol)
   Genes: TRUNC_100__k141_10972_23

37. Diacylglycerol kinase (n-C14:0)
   1,2-Diacyl-sn-glycerol (ditetradecanoyl, n-C14:0) + ATP -> ADP + H+ + 1,2-ditetradecanoyl-sn-glycerol 3-phosphate  (cytosol)

38. CDP-diacylglycerol synthetase (n-C14:0), EC 2.7.7.41
   CTP + H+ + 1,2-ditetradecanoyl-sn-glycerol 3-phosphate -> CDP-1,2-ditetradecanoylglycerol + Diphosphate  (cytosol)
   Genes: TRUNC_100__k141_38121_28

39. Phosphatidylglycerol synthase (n-C14:0)
   CDP-1,2-ditetradecanoylglycerol + Glycerol 3-phosphate -> CMP + H+ + Phosphatidylglycerophosphate (ditetradecanoyl, n-C14:0)  (cytosol)
   Genes: TRUNC_100__k141_13204_28

40. Phosphatidylglycerol phosphate phosphatase (n-C14:0)
   H2O + Phosphatidylglycerophosphate (ditetradecanoyl, n-C14:0) -> Phosphatidylglycerol (ditetradecanoyl, n-C14:0) + Phosphate  (cytosol)
   Genes: TRUNC_100__k141_20443_25

41. Diacylglycerol kinase (n-C18:0)
   1,2-Diacyl-sn-glycerol (dioctadecanoyl, n-C18:0) + ATP -> ADP + H+ + 1,2-dioctadecanoyl-sn-glycerol 3-phosphate  (cytosol)

42. CDP-diacylglycerol synthetase (n-C18:0), EC 2.7.7.41
   CTP + H+ + 1,2-dioctadecanoyl-sn-glycerol 3-phosphate -> CDP-1,2-dioctadecanoylglycerol + Diphosphate  (cytosol)
   Genes: TRUNC_100__k141_38121_28

43. Phosphatidylglycerol synthase (n-C18:0), EC 2.7.8.5
   CDP-1,2-dioctadecanoylglycerol + Glycerol 3-phosphate -> CMP + H+ + Phosphatidylglycerophosphate (dioctadecanoyl, n-C18:0)  (cytosol)
   Genes: TRUNC_100__k141_13204_28

44. Phosphatidylglycerol phosphate phosphatase (n-C18:0), EC 3.1.3.27
   H2O + Phosphatidylglycerophosphate (dioctadecanoyl, n-C18:0) -> Phosphatidylglycerol (dioctadecanoyl, n-C18:0) + Phosphate  (cytosol)
   Genes: TRUNC_100__k141_20443_25

45. Diacylglycerol kinase (n-C18:1)
   1,2-Diacyl-sn-glycerol (dioctadec-11-enoyl, n-C18:1) + ATP -> ADP + H+ + 1,2-dioctadec-11-enoyl-sn-glycerol 3-phosphate  (cytosol)

46. CDP-diacylglycerol synthetase (n-C18:1), EC 2.7.7.41
   CTP + H+ + 1,2-dioctadec-11-enoyl-sn-glycerol 3-phosphate -> CDP-1,2-dioctadec-11-enoylglycerol + Diphosphate  (cytosol)
   Genes: TRUNC_100__k141_38121_28

47. Phosphatidylglycerol synthase (n-C18:1), EC 2.7.8.5
   CDP-1,2-dioctadec-11-enoylglycerol + Glycerol 3-phosphate -> CMP + H+ + Phosphatidylglycerophosphate (dioctadec-11-enoyl, n-C18:1)  (cytosol)
   Genes: TRUNC_100__k141_13204_28

48. Phosphatidylglycerol phosphate phosphatase (n-C18:1), EC 3.1.3.27
   H2O + Phosphatidylglycerophosphate (dioctadec-11-enoyl, n-C18:1) -> Phosphatidylglycerol (dioctadec-11-enoyl, n-C18:1) + Phosphate  (cytosol)
   Genes: TRUNC_100__k141_20443_25

49. Lysophospholipase L2 (2-acylglycerophosphotidate, n-C12:0), EC 3.1.1.5
   2-dodecanoyl-sn-glycerol 3-phosphate + H2O -> Dodecanoate (n-C12:0) + Glycerol 3-phosphate + 2 H+  (cytosol)

50. 2-acyl-glycerophospho-ethanolamine acyltransferase (n-C12:0)
   2-Acyl-sn-glycero-3-phosphoethanolamine (n-C12:0) + ATP + Dodecanoate (n-C12:0) -> AMP + Phosphatidylethanolamine (didodecanoyl, n-C12:0) + Diphosphate  (cytosol)
   Genes: TRUNC_100__k141_33300_20

51. 2-acyl-glycerophospho-glycerol acyltransferase (n-C12:0)
   2-Acyl-sn-glycero-3-phosphoglycerol (n-C12:0) + ATP + Dodecanoate (n-C12:0) -> AMP + Phosphatidylglycerol (didodecanoyl, n-C12:0) + Diphosphate  (cytosol)
   Genes: TRUNC_100__k141_33300_20

52. Glycerol-3-phosphate acyltransferase (C12:0), EC 2.3.1.15
   Dodecanoyl-ACP (n-C12:0ACP) + Glycerol 3-phosphate -> 1-dodecanoyl-sn-glycerol 3-phosphate + Acyl carrier protein  (cytosol)
   Genes: TRUNC_100__k141_45374_19

53. Glycerol-3-phosphate acyltransferase (C14:1), EC 2.3.1.15
   Glycerol 3-phosphate + Cis-tetradec-7-enoyl-[acyl-carrier protein] (n-C14:1) -> 1-tetradec-7-enoyl-sn-glycerol 3-phosphate + Acyl carrier protein  (cytosol)
   Genes: TRUNC_100__k141_45374_19

54. Glycerol-3-phosphate acyltransferase (C16:1), EC 2.3.1.15
   Glycerol 3-phosphate + Cis-hexadec-9-enoyl-[acyl-carrier protein] (n-C16:1) -> 1-hexadec-9-enoyl-sn-glycerol 3-phosphate + Acyl carrier protein  (cytosol)
   Genes: TRUNC_100__k141_45374_19

55. Glycerol 3 phosphate dehydrogenase  NAD, EC 1.1.1.8, 1.1.1.94
   Dihydroxyacetone phosphate + H+ + Nicotinamide adenine dinucleotide - reduced <-> Glycerol 3-phosphate + Nicotinamide adenine dinucleotide  (cytosol)
   Genes: TRUNC_100__k141_42102_20

56. Glycerol 3 phosphate dehydrogenase  menaquinone 7
   Glycerol 3-phosphate + Menaquinone 7 -> Dihydroxyacetone phosphate + Menaquinol 7  (cytosol)
   Genes: TRUNC_100__k141_31077_28

57. Phosphatidylglycerol synthase (n-C16:0), EC 2.7.8.5
   CDP-1,2-dihexadecanoylglycerol + Glycerol 3-phosphate -> CMP + H+ + Phosphatidylglycerophosphate (dihexadecanoyl, n-C16:0)  (cytosol)
   Genes: TRUNC_100__k141_13204_28

58. Phosphatidylglycerol phosphate phosphatase (n-C16:0), EC 3.1.3.27
   H2O + Phosphatidylglycerophosphate (dihexadecanoyl, n-C16:0) -> Phosphatidylglycerol (dihexadecanoyl, n-C16:0) + Phosphate  (cytosol)
   Genes: TRUNC_100__k141_20443_25

59. Lysophospholipase L2 (2-acylglycerophosphotidate, n-C14:1), EC 3.1.1.5
   2-tetradec-7-enoyl-sn-glycerol 3-phosphate + H2O -> Glycerol 3-phosphate + 2 H+ + Tetradecenoate (n-C14:1)  (cytosol)

60. 2-acyl-glycerophospho-ethanolamine acyltransferase (n-C14:1)
   2-Acyl-sn-glycero-3-phosphoethanolamine (n-C14:1) + ATP + Tetradecenoate (n-C14:1) -> AMP + Phosphatidylethanolamine (ditetradec-7-enoyl, n-C14:1) + Diphosphate  (cytosol)
   Genes: TRUNC_100__k141_33300_20

61. 2-acyl-glycerophospho-glycerol acyltransferase (n-C14:1)
   2-Acyl-sn-glycero-3-phosphoglycerol (n-C14:1) + ATP + Tetradecenoate (n-C14:1) -> AMP + Phosphatidylglycerol (ditetradec-7-enoyl, n-C14:1) + Diphosphate  (cytosol)
   Genes: TRUNC_100__k141_33300_20

62. Lysophospholipase L2 (2-acylglycerophosphotidate, n-C16:1)
   2-hexadec-9-enoyl-sn-glycerol 3-phosphate + H2O -> Glycerol 3-phosphate + 2 H+ + Hexadecenoate (n-C16:1)  (cytosol)

63. 2-acyl-glycerophospho-ethanolamine acyltransferase (n-C16:1)
   2-Acyl-sn-glycero-3-phosphoethanolamine (n-C16:1) + ATP + Hexadecenoate (n-C16:1) -> AMP + Phosphatidylethanolamine (dihexadec-9enoyl, n-C16:1) + Diphosphate  (cytosol)
   Genes: TRUNC_100__k141_33300_20

64. 2-acyl-glycerophospho-glycerol acyltransferase (n-C16:1)
   2-Acyl-sn-glycero-3-phosphoglycerol (n-C16:1) + ATP + Hexadecenoate (n-C16:1) -> AMP + Phosphatidylglycerol (dihexadec-9-enoyl, n-C16:1) + Diphosphate  (cytosol)
   Genes: TRUNC_100__k141_33300_20

65. Lysophospholipase L2 (2-acylglycerophosphoethanolamine, n-C12:0)
   2-Acyl-sn-glycero-3-phosphoethanolamine (n-C12:0) + H2O -> Dodecanoate (n-C12:0) + Sn-Glycero-3-phosphoethanolamine + H+  (cytosol)

66. Glycerophosphodiester phosphodiesterase (Glycerophosphoethanolamine), EC 3.1.4.2, 3.1.4.46
   Sn-Glycero-3-phosphoethanolamine + H2O -> Ethanolamine + Glycerol 3-phosphate + H+  (cytosol)
   Genes: TRUNC_100__k141_31077_27

67. Lysophospholipase L2 (2-acylglycerophosphoethanolamine, n-C14:1)
   2-Acyl-sn-glycero-3-phosphoethanolamine (n-C14:1) + H2O -> Sn-Glycero-3-phosphoethanolamine + H+ + Tetradecenoate (n-C14:1)  (cytosol)

68. Lysophospholipase L2 (2-acylglycerophosphoethanolamine, n-C16:1)
   2-Acyl-sn-glycero-3-phosphoethanolamine (n-C16:1) + H2O -> Sn-Glycero-3-phosphoethanolamine + H+ + Hexadecenoate (n-C16:1)  (cytosol)

69. Lysophospholipase L2 (2-acylglycerophosphoglycerol, n-C16:1)
   2-Acyl-sn-glycero-3-phosphoglycerol (n-C16:1) + H2O -> Glycerophosphoglycerol + H+ + Hexadecenoate (n-C16:1)  (cytosol)

70. Glycerophosphodiester phosphodiesterase (Glycerophosphoglycerol), EC 3.1.4.46
   Glycerophosphoglycerol + H2O -> Glycerol 3-phosphate + Glycerol + H+  (cytosol)
   Genes: TRUNC_100__k141_31077_27

71. Phosphatidylglycerol phosphate phosphatase (periplasm, n-C14:0), EC 3.1.3.27
   H2O + Phosphatidylglycerophosphate (didodecanoyl, n-C12:0) -> Phosphatidylglycerol (didodecanoyl, n-C12:0) + Phosphate  (periplasm)
   Genes: TRUNC_100__k141_20443_25

72. Cardiolipin synthase (periplasmic, n-C12:0)
   2 Phosphatidylglycerol (didodecanoyl, n-C12:0) <-> Cardiolipin (tetradodecanoyl, n-C12:0) + Glycerol  (periplasm)
   Genes: TRUNC_100__k141_20443_106

73. Cardiolipin hydrolase (periplasm, n-C12:0)
   Cardiolipin (tetradodecanoyl, n-C12:0) + H2O -> H+ + 1,2-didodecanoyl-sn-glycerol 3-phosphate + Phosphatidylglycerol (didodecanoyl, n-C12:0)  (periplasm)

74. Phospholipase A1 (phosphatidate, n-C12:0) (periplasm), EC 3.1.1.32
   H2O + 1,2-didodecanoyl-sn-glycerol 3-phosphate -> 2-dodecanoyl-sn-glycerol 3-phosphate + Dodecanoate (n-C12:0)  (periplasm)

75. Phospholipase A1 (phosphatidylglycerol, n-C12:0) (periplasm)
   H2O + Phosphatidylglycerol (didodecanoyl, n-C12:0) -> 2-Acyl-sn-glycero-3-phosphoglycerol (n-C12:0) + Dodecanoate (n-C12:0) + H+  (periplasm)

76. Cardiolipin synthase (periplasmic, n-C14:0)
   2 Phosphatidylglycerol (ditetradecanoyl, n-C14:0) <-> Cardiolipin (tetratetradecanoyl, n-C14:0) + Glycerol  (periplasm)
   Genes: TRUNC_100__k141_20443_106

77. Cardiolipin hydrolase (periplasm, n-C14:0)
   Cardiolipin (tetratetradecanoyl, n-C14:0) + H2O -> H+ + 1,2-ditetradecanoyl-sn-glycerol 3-phosphate + Phosphatidylglycerol (ditetradecanoyl, n-C14:0)  (periplasm)

78. Phosphatidate phosphatase (periplasmic, n-C14:0)
   H2O + 1,2-ditetradecanoyl-sn-glycerol 3-phosphate -> 1,2-Diacyl-sn-glycerol (ditetradecanoyl, n-C14:0) + Phosphate  (periplasm)

79. Phospholipase A1 (phosphatidylglycerol, n-C14:0) (periplasm)
   H2O + Phosphatidylglycerol (ditetradecanoyl, n-C14:0) -> 2-Acyl-sn-glycero-3-phosphoglycerol (n-C14:0) + H+ + Tetradecanoate (n-C14:0)  (periplasm)

80. Cardiolipin synthase (periplasmic, n-C14:1)
   2 Phosphatidylglycerol (ditetradec-7-enoyl, n-C14:1) <-> Cardiolipin (tetratetradec-7-enoyl, n-C14:1) + Glycerol  (periplasm)
   Genes: TRUNC_100__k141_20443_106

81. Cardiolipin hydrolase (periplasm, n-C14:1)
   Cardiolipin (tetratetradec-7-enoyl, n-C14:1) + H2O -> H+ + 1,2-ditetradec-7-enoyl-sn-glycerol 3-phosphate + Phosphatidylglycerol (ditetradec-7-enoyl, n-C14:1)  (periplasm)

82. Phospholipase A1 (phosphatidate, n-C14:1) (periplasm), EC 3.1.1.32
   H2O + 1,2-ditetradec-7-enoyl-sn-glycerol 3-phosphate -> 2-tetradec-7-enoyl-sn-glycerol 3-phosphate + Tetradecenoate (n-C14:1)  (periplasm)

83. Phospholipase A1 (phosphatidylglycerol, n-C14:1) (periplasm)
   H2O + Phosphatidylglycerol (ditetradec-7-enoyl, n-C14:1) -> 2-Acyl-sn-glycero-3-phosphoglycerol (n-C14:1) + H+ + Tetradecenoate (n-C14:1)  (periplasm)

84. Cardiolipin synthase (periplasmic, n-C18:0)
   2 Phosphatidylglycerol (dioctadecanoyl, n-C18:0) <-> Cardiolipin (tetraoctadecanoyl, n-C18:0) + Glycerol  (periplasm)
   Genes: TRUNC_100__k141_20443_106

85. Cardiolipin hydrolase (periplasm, n-C18:0)
   Cardiolipin (tetraoctadecanoyl, n-C18:0) + H2O -> H+ + 1,2-dioctadecanoyl-sn-glycerol 3-phosphate + Phosphatidylglycerol (dioctadecanoyl, n-C18:0)  (periplasm)

86. Phosphatidate phosphatase (periplasmic, n-C18:0)
   H2O + 1,2-dioctadecanoyl-sn-glycerol 3-phosphate -> 1,2-Diacyl-sn-glycerol (dioctadecanoyl, n-C18:0) + Phosphate  (periplasm)

87. Phospholipase A1 (phosphatidylglycerol, n-C18:0) (periplasm)
   H2O + Phosphatidylglycerol (dioctadecanoyl, n-C18:0) -> 2-Acyl-sn-glycero-3-phosphoglycerol (n-C18:0) + H+ + Octadecanoate (n-C18:0)  (periplasm)

88. Cardiolipin synthase (periplasmic, n-C18:1)
   2 Phosphatidylglycerol (dioctadec-11-enoyl, n-C18:1) <-> Cardiolipin (tetraoctadec-11-enoyl, n-C18:1) + Glycerol  (periplasm)
   Genes: TRUNC_100__k141_20443_106

89. Cardiolipin hydrolase (periplasm, n-C18:1)
   Cardiolipin (tetraoctadec-11-enoyl, n-C18:1) + H2O -> H+ + 1,2-dioctadec-11-enoyl-sn-glycerol 3-phosphate + Phosphatidylglycerol (dioctadec-11-enoyl, n-C18:1)  (periplasm)

90. Phosphatidate phosphatase (periplasmic, n-C18:1)
   H2O + 1,2-dioctadec-11-enoyl-sn-glycerol 3-phosphate -> 1,2-Diacyl-sn-glycerol (dioctadec-11-enoyl, n-C18:1) + Phosphate  (periplasm)

91. Phospholipase A1 (phosphatidylglycerol, n-C18:1) (periplasm)
   H2O + Phosphatidylglycerol (dioctadec-11-enoyl, n-C18:1) -> 2-Acyl-sn-glycero-3-phosphoglycerol (n-C18:1) + H+ + Octadecenoate (n-C18:1)  (periplasm)

92. Phosphatidylglycerol phosphate phosphatase (periplasm, n-C14:0)
   H2O + Phosphatidylglycerophosphate (ditetradecanoyl, n-C14:0) -> Phosphatidylglycerol (ditetradecanoyl, n-C14:0) + Phosphate  (periplasm)
   Genes: TRUNC_100__k141_20443_25

93. Phosphatidylglycerol phosphate phosphatase (periplasm, n-C14:1)
   H2O + Phosphatidylglycerophosphate (ditetradec-7-enoyl, n-C14:1) -> Phosphatidylglycerol (ditetradec-7-enoyl, n-C14:1) + Phosphate  (periplasm)
   Genes: TRUNC_100__k141_20443_25

94. Phosphatidylglycerol phosphate phosphatase (periplasm, n-C16:0), EC 3.1.3.27
   H2O + Phosphatidylglycerophosphate (dihexadecanoyl, n-C16:0) -> Phosphatidylglycerol (dihexadecanoyl, n-C16:0) + Phosphate  (periplasm)
   Genes: TRUNC_100__k141_20443_25

95. Phospholipase A1 (phosphatidylglycerol, n-C16:0) (periplasm)
   H2O + Phosphatidylglycerol (dihexadecanoyl, n-C16:0) -> 2-Acyl-sn-glycero-3-phosphoglycerol (n-C16:0) + H+ + Hexadecanoate (n-C16:0)  (periplasm)

96. Phosphatidylglycerol phosphate phosphatase (periplasm, n-C16:1), EC 3.1.3.27
   H2O + Phosphatidylglycerophosphate (dihexadec-9-enoyl, n-C16:1) -> Phosphatidylglycerol (dihexadec-9-enoyl, n-C16:1) + Phosphate  (periplasm)
   Genes: TRUNC_100__k141_20443_25

97. Phospholipase A1 (phosphatidylglycerol, n-C16:1) (periplasm)
   H2O + Phosphatidylglycerol (dihexadec-9-enoyl, n-C16:1) -> 2-Acyl-sn-glycero-3-phosphoglycerol (n-C16:1) + H+ + Hexadecenoate (n-C16:1)  (periplasm)

98. Phosphatidylglycerol phosphate phosphatase (periplasm, n-C18:0), EC 3.1.3.27
   H2O + Phosphatidylglycerophosphate (dioctadecanoyl, n-C18:0) -> Phosphatidylglycerol (dioctadecanoyl, n-C18:0) + Phosphate  (periplasm)
   Genes: TRUNC_100__k141_20443_25

99. Phosphatidylglycerol phosphate phosphatase (periplasm, n-C18:1), EC 3.1.3.27
   H2O + Phosphatidylglycerophosphate (dioctadec-11-enoyl, n-C18:1) -> Phosphatidylglycerol (dioctadec-11-enoyl, n-C18:1) + Phosphate  (periplasm)
   Genes: TRUNC_100__k141_20443_25

100. Phospholipase A1 (phosphatidate, n-C16:1) (periplasm)
   H2O + 1,2-dihexadec-9-enoyl-sn-glycerol 3-phosphate -> 2-hexadec-9-enoyl-sn-glycerol 3-phosphate + Hexadecenoate (n-C16:1)  (periplasm)

101. Phospholipase A1 (phosphatidylethanolamine, n-C12:0) (periplasm)
   H2O + Phosphatidylethanolamine (didodecanoyl, n-C12:0) -> 2-Acyl-sn-glycero-3-phosphoethanolamine (n-C12:0) + Dodecanoate (n-C12:0) + H+  (periplasm)

102. Phospholipase A1 (phosphatidylethanolamine, n-C14:0) (periplasm)
   H2O + Phosphatidylethanolamine (ditetradecanoyl, n-C14:0) -> 2-Acyl-sn-glycero-3-phosphoethanolamine (n-C14:0) + H+ + Tetradecanoate (n-C14:0)  (periplasm)

103. Phospholipase A1 (phosphatidylethanolamine, n-C14:1) (periplasm)
   H2O + Phosphatidylethanolamine (ditetradec-7-enoyl, n-C14:1) -> 2-Acyl-sn-glycero-3-phosphoethanolamine (n-C14:1) + H+ + Tetradecenoate (n-C14:1)  (periplasm)

104. Phospholipase A1 (phosphatidylethanolamine, n-C16:0) (periplasm), EC 3.1.1.32
   H2O + Phosphatidylethanolamine (dihexadecanoyl, n-C16:0) -> 2-Acyl-sn-glycero-3-phosphoethanolamine (n-C16:0) + H+ + Hexadecanoate (n-C16:0)  (periplasm)

105. Phospholipase A1 (phosphatidylethanolamine, n-C16:1) (periplasm)
   H2O + Phosphatidylethanolamine (dihexadec-9enoyl, n-C16:1) -> 2-Acyl-sn-glycero-3-phosphoethanolamine (n-C16:1) + H+ + Hexadecenoate (n-C16:1)  (periplasm)

106. Phospholipase A1 (phosphatidylethanolamine, n-C18:0) (periplasm), EC 3.1.1.32
   H2O + Phosphatidylethanolamine (dioctadecanoyl, n-C18:0) -> 2-Acyl-sn-glycero-3-phosphoethanolamine (n-C18:0) + H+ + Octadecanoate (n-C18:0)  (periplasm)

107. Phospholipase A1 (phosphatidylethanolamine, n-C18:1) (periplasm)
   H2O + Phosphatidylethanolamine (dioctadec-11-enoyl, n-C18:1) -> 2-Acyl-sn-glycero-3-phosphoethanolamine (n-C18:1) + H+ + Octadecenoate (n-C18:1)  (periplasm)

108. CDP-Diacylglycerol pyrophostatase (n-C16:0), EC 3.6.1.26
   CDP-1,2-dihexadecanoylglycerol + H2O -> CMP + 2 H+ + 1,2-dihexadecanoyl-sn-glycerol 3-phosphate  (cytosol)

109. CDP-diacylglycerol synthetase (n-C16:0), EC 2.7.7.41
   CTP + H+ + 1,2-dihexadecanoyl-sn-glycerol 3-phosphate -> CDP-1,2-dihexadecanoylglycerol + Diphosphate  (cytosol)
   Genes: TRUNC_100__k141_38121_28